One subsystem of Lactobacillus helveticus strain Lh 23 (Tjmoutinho/Lactobacillus), a genome-scale metabolic model of Lactobacillus helveticus: 4 reactions and 3 genes.
The model file names no subsystems; reactions are grouped by the subsystem or pathway that their identifiers have in BiGG, VMH, KEGG or MetaCyc, so a group may be only a fragment of its pathway.

- H2O + H+ + Cyromazine <-> NH3 + N-Cyclopropylammeline in the cytosol. rxn04779 (EC 3.5.4.-), encoded by 1587__SBML_DOTSBML_DOT__peg.273.
- H2O + H+ + N-Cyclopropylammeline <-> NH3 + N-Cyclopropylammelide in the cytosol. rxn04780 (EC 3.5.4.-), encoded by 1587__SBML_DOTSBML_DOT__peg.273.
- H2O + H+ + N-Cyclopropylammelide <-> Cyanuric acid + Cyclopropylamine in the cytosol. rxn04781 (EC 3.5.4.-), encoded by 1587__SBML_DOTSBML_DOT__peg.273.
- H2O + Biuret <-> NH3 + Allophanate in the cytosol. biuret amidohydrolase (EC 3.5.1.84), encoded by 1587__SBML_DOTSBML_DOT__peg.1600 or 1587__SBML_DOTSBML_DOT__peg.1730.

Genes: 1587__SBML_DOTSBML_DOT__peg.273, 1587__SBML_DOTSBML_DOT__peg.1600, 1587__SBML_DOTSBML_DOT__peg.1730

Subsystem: Atrazine degradation